alpha-Linolenic acid metabolism - Rhodococcus sp. B7740
KEGG pathway rhb00592
Organism: Rhodococcus sp. B7740 (Prokaryotes > Bacteria > Actinomycetota > Rhodococcus)
Derived from the reference map by orthology, which does not show that the pathway is active here.
Class: Metabolism > Lipid metabolism

Reactions:
  OPC8-CoA => trans-2-Enoyl-OPC8-CoA. OPC8-CoA + FAD <=> trans-2-Enoyl-OPC8-CoA + FADH2 (R07888, EC 1.3.3.6). Catalysed by acyl-CoA oxidase: NY08_4763.
  3-Oxo-OPC8-CoA => OPC6-CoA. OPC6-CoA + Acetyl-CoA <=> CoA + 3-Oxo-OPC8-CoA (R07891, EC 2.3.1.16). Catalysed by acetyl-CoA acyltransferase: NY08_1204, NY08_3143, NY08_2184.
  OPC6-CoA => trans-2-Enoyl-OPC6-CoA. OPC6-CoA + FAD <=> trans-2-Enoyl-OPC6-CoA + FADH2 (R07892, EC 1.3.3.6). Catalysed by acyl-CoA oxidase: NY08_4763.
  3-Oxo-OPC6-CoA => OPC4-CoA. OPC4-CoA + Acetyl-CoA <=> CoA + 3-Oxo-OPC6-CoA (R07895, EC 2.3.1.16). Catalysed by acetyl-CoA acyltransferase: NY08_1204, NY08_3143, NY08_2184.
  OPC4-CoA => trans-2-Enoyl-OPC4-CoA. OPC4-CoA + FAD <=> trans-2-Enoyl-OPC4-CoA + FADH2 (R07896, EC 1.3.3.6). Catalysed by acyl-CoA oxidase: NY08_4763.
  3-Oxo-OPC4-CoA => (+)-7-Isojasmonic acid CoA. (+)-7-Isojasmonic acid CoA + Acetyl-CoA <=> CoA + 3-Oxo-OPC4-CoA (R07899, EC 2.3.1.16). Catalysed by acetyl-CoA acyltransferase: NY08_1204, NY08_3143, NY08_2184.
